Maltose and Maltopentaose and Maltotetraose and Maltotriose in an organism or community that the file does not name
Subsystem of BIFADO (manuelgloeckler/ncmw), a genome-scale metabolic model of an organism or community that the file does not name. It holds 21 reactions and 15 genes.

1. maltose transport via ABC system (periplasm) (MALTabcpp), EC 3.6.3.19
   ATP_C10H16N5O13P3 [cytosol] + H2O_H2O [cytosol] + Maltose_C12H22O11 [extraorganism] -> ADP_C10H15N5O10P2 [cytosol] + H+ [cytosol] + Phosphate_H3O4P [cytosol] + Maltose_C12H22O11 [cytosol]
   Genes: BIFADO_02484 and BIFADO_02483 and BIFADO_02482 and BIFADO_00690

2. alpha-glucosidase (MALT), EC 3.2.1.20
   H2O_H2O + Maltose_C12H22O11 -> 2 D-Glucose_C6H12O6  (cytosol)
   Genes: BIFADO_01429 and BIFADO_01474

3. maltose O-acetyltransferase (MALTATr), EC 2.3.1.79
   Acetyl-CoA_C23H38N7O17P3S + Maltose_C12H22O11 <-> Coenzyme A_C21H36N7O16P3S + Acetyl-maltose_C14H24O12  (cytosol)
   Genes: BIFADO_00697 and BIFADO_02144

4. Amylomaltase (maltotriose) (AMALT1), EC 2.4.1.25
   Maltose_C12H22O11 + Maltotriose_C18H32O16 -> Maltotetraose_C24H42O21 + D-Glucose_C6H12O6  (cytosol)
   Genes: BIFADO_00557 and BIFADO_02487

5. Maltodextrin glucosidase (maltotetraose) (MLTG2)
   H2O_H2O + Maltotetraose_C24H42O21 -> Maltotriose_C18H32O16 + D-Glucose_C6H12O6  (cytosol)
   Genes: BIFADO_00731 and BIFADO_02488

6. Maltodextrin glucosidase (maltotriose) (MLTG1), EC 3.2.1.20
   H2O_H2O + Maltotriose_C18H32O16 -> Maltose_C12H22O11 + D-Glucose_C6H12O6  (cytosol)
   Genes: BIFADO_00731 and BIFADO_02488

7. Amylomaltase (maltotetraose) (AMALT2), EC 2.4.1.25
   Maltose_C12H22O11 + Maltotetraose_C24H42O21 -> Maltopentaose_C30H52O26 + D-Glucose_C6H12O6  (cytosol)
   Genes: BIFADO_00557 and BIFADO_02487

8. Maltodextrin glucosidase (maltopentaose) (MLTG3), EC 3.2.1.20, 3.2.1.74
   H2O_H2O + Maltopentaose_C30H52O26 -> Maltotetraose_C24H42O21 + D-Glucose_C6H12O6  (cytosol)
   Genes: BIFADO_00731 and BIFADO_02488

9. Maltodextrin phosphorylase (maltopentaose) (MLTP1), EC 2.4.1.1
   Phosphate_H3O4P + Maltopentaose_C30H52O26 <-> D-Glucose 1-phosphate_C6H13O9P + Maltotetraose_C24H42O21  (cytosol)
   Genes: BIFADO_00189

10. Maltodextrin phosphorylase (maltohexaose) (MLTP2), EC 2.4.1.1
   Phosphate_H3O4P + Maltohexaose_C36H62O31 <-> D-Glucose 1-phosphate_C6H13O9P + Maltopentaose_C30H52O26  (cytosol)
   Genes: BIFADO_00189

11. Maltodextrin phosphorylase (maltoheptaose) (MLTP3), EC 2.4.1.1
   Phosphate_H3O4P + Maltoheptaose_C42H72O36 <-> D-Glucose 1-phosphate_C6H13O9P + Maltohexaose_C36H62O31  (cytosol)
   Genes: BIFADO_00189

12. Maltodextrin glucosidase (maltohexaose) (MLTG4), EC 3.2.1.20
   H2O_H2O + Maltohexaose_C36H62O31 -> Maltopentaose_C30H52O26 + D-Glucose_C6H12O6  (cytosol)
   Genes: BIFADO_00731 and BIFADO_02488

13. Amylomaltase (maltopentaose) (AMALT3), EC 2.4.1.25
   Maltose_C12H22O11 + Maltopentaose_C30H52O26 -> Maltohexaose_C36H62O31 + D-Glucose_C6H12O6  (cytosol)
   Genes: BIFADO_00557 and BIFADO_02487

14. Amylomaltase (maltohexaose) (AMALT4), EC 2.4.1.25
   Maltose_C12H22O11 + Maltohexaose_C36H62O31 -> D-Glucose_C6H12O6 + Maltoheptaose_C42H72O36  (cytosol)
   Genes: BIFADO_00557 and BIFADO_02487

15. Maltodextrin glucosidase (maltoheptaose) (MLTG5), EC 3.2.1.20
   H2O_H2O + Maltoheptaose_C42H72O36 -> Maltohexaose_C36H62O31 + D-Glucose_C6H12O6  (cytosol)
   Genes: BIFADO_00731 and BIFADO_02488

16. Maltotriose transport via ABC system (periplasm) (MALTTRabcpp), EC 3.6.3
   ATP_C10H16N5O13P3 [cytosol] + H2O_H2O [cytosol] + Maltotriose_C18H32O16 [extraorganism] -> ADP_C10H15N5O10P2 [cytosol] + H+ [cytosol] + Phosphate_H3O4P [cytosol] + Maltotriose_C18H32O16 [cytosol]
   Genes: BIFADO_02484 and BIFADO_02483 and BIFADO_02482 and BIFADO_00690

17. maltotetraose transport via ABC system (periplasm) (MALTTTRabcpp), EC 3.6.3
   ATP_C10H16N5O13P3 [cytosol] + H2O_H2O [cytosol] + Maltotetraose_C24H42O21 [extraorganism] -> ADP_C10H15N5O10P2 [cytosol] + H+ [cytosol] + Phosphate_H3O4P [cytosol] + Maltotetraose_C24H42O21 [cytosol]
   Genes: BIFADO_02484 and BIFADO_02483 and BIFADO_02482 and BIFADO_00690

18. maltohexaose transport via ABC system (periplasm) (MALTHXabcpp)
   ATP_C10H16N5O13P3 [cytosol] + H2O_H2O [cytosol] + Maltohexaose_C36H62O31 [extraorganism] -> ADP_C10H15N5O10P2 [cytosol] + H+ [cytosol] + Phosphate_H3O4P [cytosol] + Maltohexaose_C36H62O31 [cytosol]
   Genes: BIFADO_02484 and BIFADO_02483 and BIFADO_02482 and BIFADO_00690

19. maltopentaose transport via ABC system (periplasm) (MALTPTabcpp)
   ATP_C10H16N5O13P3 [cytosol] + H2O_H2O [cytosol] + Maltopentaose_C30H52O26 [extraorganism] -> ADP_C10H15N5O10P2 [cytosol] + H+ [cytosol] + Phosphate_H3O4P [cytosol] + Maltopentaose_C30H52O26 [cytosol]
   Genes: BIFADO_02484 and BIFADO_02483 and BIFADO_02482 and BIFADO_00690

20. 1,4-alpha-D-glucan transport via ABC system (periplasm) (14GLUCANabcpp)
   ATP_C10H16N5O13P3 [cytosol] + H2O_H2O [cytosol] + 1,4-alpha-D-glucan_C36H62O31 [extraorganism] -> ADP_C10H15N5O10P2 [cytosol] + H+ [cytosol] + Phosphate_H3O4P [cytosol] + 1,4-alpha-D-glucan_C36H62O31 [cytosol]
   Genes: BIFADO_02484 and BIFADO_02483 and BIFADO_02482

21. alpha-amylase (AAMYL)
   1,4-alpha-D-glucan_C36H62O31 -> Maltohexaose_C36H62O31  (cytosol)
   Genes: BIFADO_01307 and BIFADO_02485